MetaCyc:L-methionine biosynthesis II in Arabidopsis thaliana
Subsystem of Model Exported from COBRA Toolbox (emilpaulitz/PCM), a genome-scale metabolic model of Arabidopsis thaliana. It holds 4 reactions and 2 genes.

reaction | equation | compartment | EC | gene rule | PMID
5-Methyltetrahydropteroyltri-L-glutamate:L-homocysteine S-methyltransferase | Homocysteine + 5-Methyltetrahydropteroyltri-L-glutamate → L-Methionine + Tetrahydropteroyltri-L-glutamate | chloroplast | 2.1.1.14 | - | -
H-Ser kinase | Adenosine 5-triphosphate + Homoserine → Adenosine 5-diphosphate + H+, proton + O-Phosphohomoserine | chloroplast | 2.7.1.39 | LOC112282057 | -
R11100 | Dehydroalanine → 2-Iminopropanoate | chloroplast | 4.1.99.1, 4.1.99.2, 4.3.1.17, 4.3.3.8 | P25306 | -
2-iminopropanoate aminohydrolase | H2O, water + 2-Iminopropanoate → Ammonia + Pyruvate | chloroplast | 3.5.99.10, 4.1.99.1, 4.1.99.2, 4.3.1.17 | P25306 | -

Genes: LOC112282057, P25306